One subsystem of C_beijerinckii_13821 (DriesClose/Validation-PaRMMoSaHN), a genome-scale metabolic model of an organism or community that the file does not name: 4 reactions and 2 genes.

1. acetyl-CoA:L-serine O-acetyltransferase, EC 2.3.1.30
   Acetyl-CoA + L-Serine => CoA + O-Acetyl-L-serine  (cytosol)
   Genes: EGBHEG_25835

2. Glutathione:protein-disulfide oxidoreductase, EC 1.8.4.2
   2 GSH + Insulin <=> Oxidized glutathione + Insulin dithiol  (cytosol)
   Genes: EGBHEG_21470

3. Glutathione:protein-disulfide oxidoreductase, EC 1.8.4.2
   Oxidized glutathione + Protein dithiol <=> 2 GSH + Protein disulfide  (cytosol)
   Genes: EGBHEG_21470

4. glutaredoxin reductase, EC 1.8.4.2
   2 GSH + glutaredoxin (oxidized) <=> Oxidized glutathione + glutaredoxin (reduced)  (cytosol)
   Genes: EGBHEG_21470

Genes: EGBHEG_25835, EGBHEG_21470

Subsystem: L-cysteine biosynthesis VII (from S-sulfo-L-cysteine)